Pathway: Folate biosynthesis - Escherichia coli LY180
KEGG pathway ecol00790
Organism: Escherichia coli LY180 (Prokaryotes > Bacteria > Enterobacteria > Escherichia)
Projected from a reference pathway through KEGG orthologs, so not all of it need apply to this organism.
Class: Metabolism > Metabolism of cofactors and vitamins

Tetrahydrofolate biosynthesis, GTP => THF (module M00126, complete in this genome):
Step 1: GTP => Formamidopyrimidine nucleoside triphosphate. GTP + H2O <=> Formamidopyrimidine nucleoside triphosphate (R00428, EC 3.5.4.16). Catalysed by GTP cyclohydrolase IA: LY180_11255.
Step 2: Formamidopyrimidine nucleoside triphosphate => 2,5-Diaminopyrimidine nucleoside triphosphate. Formamidopyrimidine nucleoside triphosphate + H2O <=> 2,5-Diaminopyrimidine nucleoside triphosphate + Formate (R05046, EC 3.5.4.16). Catalysed by GTP cyclohydrolase IA: LY180_11255.
Step 3: 2,5-Diaminopyrimidine nucleoside triphosphate <=> 2,5-Diamino-6-(5'-triphosphoryl-3',4'-trihydroxy-2'-oxopentyl)-amino-4-oxopyrimidine (R05048, EC 3.5.4.16). Catalysed by GTP cyclohydrolase IA: LY180_11255.
Step 4: 2,5-Diamino-6-(5'-triphosphoryl-3',4'-trihydroxy-2'-oxopentyl)-amino-4-oxopyrimidine => 7,8-Dihydroneopterin 3'-triphosphate. 7,8-Dihydroneopterin 3'-triphosphate + H2O <=> 2,5-Diamino-6-(5'-triphosphoryl-3',4'-trihydroxy-2'-oxopentyl)-amino-4-oxopyrimidine (R04639, EC 3.5.4.16). Catalysed by GTP cyclohydrolase IA: LY180_11255.
Step 5: 7,8-Dihydroneopterin 3'-triphosphate => Dihydroneopterin phosphate. 7,8-Dihydroneopterin 3'-triphosphate + H2O <=> Dihydroneopterin phosphate + Diphosphate (R04638, EC 3.6.1.67). Catalysed by dihydroneopterin triphosphate diphosphatase: nudB (LY180_09710).
Step 6: Dihydroneopterin phosphate => 7,8-Dihydroneopterin. Reaction R04621. No gene is listed for this step.
* Alternative to steps 5-6: 7,8-Dihydroneopterin 3'-triphosphate => 7,8-Dihydroneopterin. 7,8-Dihydroneopterin 3'-triphosphate + 3 H2O <=> 7,8-Dihydroneopterin + 3 Orthophosphate (R04620, EC 3.1.3.1). Catalysed by alkaline phosphatase: LY180_02240.
Step 7: 7,8-Dihydroneopterin => 6-(Hydroxymethyl)-7,8-dihydropterin. 7,8-Dihydroneopterin <=> Glycolaldehyde + 6-(Hydroxymethyl)-7,8-dihydropterin (R03504, EC 4.1.2.25). Catalysed by 7,8-dihydroneopterin aldolase/epimerase/oxygenase: folB (LY180_15785).
Step 8: 6-(Hydroxymethyl)-7,8-dihydropterin => 6-Hydroxymethyl-7,8-dihydropterin diphosphate. ATP + 6-(Hydroxymethyl)-7,8-dihydropterin <=> AMP + 6-Hydroxymethyl-7,8-dihydropterin diphosphate (R03503, EC 2.7.6.3). Catalysed by 2-amino-4-hydroxy-6-hydroxymethyldihydropteridine diphosphokinase: LY180_00690.
Step 9: From the product of step 7: 6-(Hydroxymethyl)-7,8-dihydropterin => Dihydropteroate. 6-(Hydroxymethyl)-7,8-dihydropterin + 4-Aminobenzoate <=> Dihydropteroate + H2O (R03066, EC 2.5.1.15). Catalysed by dihydropteroate synthase: folP (LY180_16410).
Step 10: From the product of step 8: 6-Hydroxymethyl-7,8-dihydropterin diphosphate => Dihydropteroate. 6-Hydroxymethyl-7,8-dihydropterin diphosphate + 4-Aminobenzoate <=> Diphosphate + Dihydropteroate (R03067, EC 2.5.1.15). Catalysed by dihydropteroate synthase: folP.
Step 11: Dihydropteroate => Dihydrofolate. ATP + Dihydropteroate + L-Glutamate <=> ADP + Orthophosphate + Dihydrofolate (R02237, EC 6.3.2.12, 6.3.2.17). Catalysed by dihydrofolate synthase / folylpolyglutamate synthase: LY180_11995.
Step 12: Dihydrofolate <=> Tetrahydrofolate. Tetrahydrofolate + NAD+ <=> Dihydrofolate + NADH + H+ (R00936, EC 1.5.1.3). Catalysed by dihydrofolate reductase: folA (LY180_00245); dihydromonapterin reductase / dihydrofolate reductase: LY180_08375. Alternatively: Tetrahydrofolate + NADP+ <=> Dihydrofolate + NADPH + H+ (R00939, EC 1.5.1.3). Catalysed by dihydrofolate reductase: folA; dihydromonapterin reductase / dihydrofolate reductase: LY180_08375.

PreQ1 biosynthesis, GTP => 7-Aminomethyl-7-deazaguanine (module M00988, complete in this genome):
Step 1: GTP => Formamidopyrimidine nucleoside triphosphate. Reaction R00428 (LY180_11255), as in step 1 of module M00126.
Step 2: Formamidopyrimidine nucleoside triphosphate => 2,5-Diaminopyrimidine nucleoside triphosphate. Reaction R05046 (LY180_11255), as in step 2 of module M00126.
Step 3: 2,5-Diaminopyrimidine nucleoside triphosphate => 2,5-Diamino-6-(5'-triphosphoryl-3',4'-trihydroxy-2'-oxopentyl)-amino-4-oxopyrimidine. Reaction R05048 (LY180_11255), as in step 3 of module M00126.
Step 4: 2,5-Diamino-6-(5'-triphosphoryl-3',4'-trihydroxy-2'-oxopentyl)-amino-4-oxopyrimidine => 7,8-Dihydroneopterin 3'-triphosphate. Reaction R04639 (LY180_11255), as in step 4 of module M00126.
Step 5: 7,8-Dihydroneopterin 3'-triphosphate => 6-Carboxy-5,6,7,8-tetrahydropterin. 7,8-Dihydroneopterin 3'-triphosphate + H2O <=> 6-Carboxy-5,6,7,8-tetrahydropterin + Acetaldehyde + Triphosphate (R09959, EC 4.1.2.50). Catalysed by 6-pyruvoyltetrahydropterin/6-carboxytetrahydropterin synthase: LY180_14050.
Step 6: 6-Carboxy-5,6,7,8-tetrahydropterin => 7-Carboxy-7-carbaguanine. 6-Carboxy-5,6,7,8-tetrahydropterin <=> 7-Carboxy-7-carbaguanine + Ammonia (R10002, EC 4.3.99.3). Catalysed by 7-carboxy-7-deazaguanine synthase: LY180_14105.
Step 7: 7-Carboxy-7-carbaguanine => 7-Cyano-7-carbaguanine. 2 ATP + Ammonia + 7-Carboxy-7-carbaguanine <=> 2 AMP + 2 Diphosphate + 7-Cyano-7-carbaguanine (R09978, EC 6.3.4.20). Catalysed by 7-cyano-7-deazaguanine synthase: LY180_02565.
Step 8: 7-Cyano-7-carbaguanine => 7-Aminomethyl-7-carbaguanine. 7-Aminomethyl-7-carbaguanine + 2 NADP+ <=> 7-Cyano-7-carbaguanine + 2 NADPH + 2 H+ (R07605, EC 1.7.1.13). Catalysed by 7-cyano-7-deazaguanine reductase: queF (LY180_14200).

Molybdenum cofactor biosynthesis, GTP => molybdenum cofactor (module M00880, complete in this genome):
Step 1: GTP => (8S)-3',8-Cyclo-7,8-dihydroguanosine 5'-triphosphate. GTP + S-Adenosyl-L-methionine + Reduced acceptor <=> (8S)-3',8-Cyclo-7,8-dihydroguanosine 5'-triphosphate + 5'-Deoxyadenosine + L-Methionine + Acceptor (R09394, EC 4.1.99.22). Catalysed by GTP 3',8-cyclase: moaA (LY180_04110).
Step 2: (8S)-3',8-Cyclo-7,8-dihydroguanosine 5'-triphosphate => Precursor Z. (8S)-3',8-Cyclo-7,8-dihydroguanosine 5'-triphosphate + H2O <=> Precursor Z + Diphosphate (R11372, EC 4.6.1.17). Catalysed by cyclic pyranopterin monophosphate synthase: moaC (LY180_04120).
Step 3: Precursor Z => Molybdopterin. Precursor Z + 2 Thiocarboxy-[sulfur-carrier protein] <=> Molybdopterin + 2 Sulfur-carrier protein (R09395, EC 2.8.1.12). Catalysed by molybdopterin synthase catalytic subunit: moaE (LY180_04130).
Step 4: Molybdopterin => Adenylated molybdopterin. ATP + Molybdopterin <=> Diphosphate + Adenylated molybdopterin (R09726, EC 2.7.7.75). Catalysed by molybdopterin adenylyltransferase: LY180_04115; molybdopterin adenylyltransferase: mogA (LY180_00050).
Step 5: Adenylated molybdopterin => Molybdoenzyme molybdenum cofactor. Adenylated molybdopterin + Molybdate <=> Molybdoenzyme molybdenum cofactor + AMP + H2O (R09735, EC 2.10.1.1). Catalysed by molybdopterin molybdotransferase: LY180_04360.

Further reactions:
* GTP => 2,5-Diamino-6-(5-phospho-D-ribosylamino)pyrimidin-4(3H)-one. GTP + 4 H2O <=> Formate + 2,5-Diamino-6-(5-phospho-D-ribosylamino)pyrimidin-4(3H)-one + 2 Orthophosphate (R00425, EC 3.5.4.25). Catalysed by GTP cyclohydrolase II: ribA (LY180_06495).
* 7,8-Dihydroneopterin 3'-triphosphate => 6-Pyruvoyltetrahydropterin. 7,8-Dihydroneopterin 3'-triphosphate <=> 6-Pyruvoyltetrahydropterin + Triphosphate (R04286, EC 4.2.3.12). Catalysed by 6-pyruvoyltetrahydropterin/6-carboxytetrahydropterin synthase: LY180_14050.
* 7,8-Dihydroneopterin 3'-triphosphate <=> 7,8-Dihydromonapterin 3'-triphosphate (R11082, EC 5.1.99.7). Catalysed by D-erythro-7,8-dihydroneopterin triphosphate epimerase: folX (LY180_11935).
* 7,8-Dihydroneopterin => 7,8-Dihydroxanthopterin. 7,8-Dihydroneopterin + Oxygen <=> 7,8-Dihydroxanthopterin + Formate + Glycolaldehyde (R11037, EC 1.13.11.81). Catalysed by 7,8-dihydroneopterin aldolase/epimerase/oxygenase: folB.
* 7,8-Dihydroneopterin <=> 7,8-Dihydromonapterin (R11073, EC 5.1.99.8). Catalysed by 7,8-dihydroneopterin aldolase/epimerase/oxygenase: folB.
* 7,8-Dihydromonapterin => 5,6,7,8-Tetrahydromonapterin. 5,6,7,8-Tetrahydromonapterin + NADP+ <=> 7,8-Dihydromonapterin + NADPH + H+ (R11019, EC 1.5.1.50). Catalysed by dihydromonapterin reductase / dihydrofolate reductase: LY180_08375.
* Dihydrofolate <=> Folate. Dihydrofolate + NAD+ <=> Folate + NADH + H+ (R02235, EC 1.5.1.3). Catalysed by dihydrofolate reductase: folA.
* Folate => Tetrahydrofolate. Tetrahydrofolate + 2 NAD+ <=> Folate + 2 NADH + 2 H+ (R00937, EC 1.5.1.3). Catalysed by dihydrofolate reductase: folA.
* Tetrahydrofolate <=> THF-L-glutamate. ATP + Tetrahydrofolate + L-Glutamate <=> ADP + Orthophosphate + THF-L-glutamate (R00942, EC 6.3.2.17). Catalysed by dihydrofolate synthase / folylpolyglutamate synthase: LY180_11995.
* Folate => Tetrahydrofolate. Tetrahydrofolate + 2 NADP+ <=> Folate + 2 NADPH + 2 H+ (R00940, EC 1.5.1.3). Catalysed by dihydrofolate reductase: folA.
* Dihydrofolate <=> Folate. Dihydrofolate + NADP+ <=> Folate + NADPH + H+ (R02236, EC 1.5.1.3). Catalysed by dihydrofolate reductase: folA.
* 7,8-Dihydrobiopterin => Tetrahydrobiopterin. Tetrahydrobiopterin + NADP+ <=> 7,8-Dihydrobiopterin + NADPH + H+ (R11765, EC 1.5.1.3). Catalysed by dihydrofolate reductase: folA.
* Molybdoenzyme molybdenum cofactor => Guanylyl molybdenum cofactor. Molybdoenzyme molybdenum cofactor + GTP <=> Guanylyl molybdenum cofactor + Diphosphate (R11581, EC 2.7.7.77). Catalysed by molybdenum cofactor guanylyltransferase: mobA (LY180_19975).
* Molybdoenzyme molybdenum cofactor => Cytidylyl molybdenum cofactor. Molybdoenzyme molybdenum cofactor + CTP <=> Cytidylyl molybdenum cofactor + Diphosphate (R11582, EC 2.7.7.76). Catalysed by molybdenum cofactor cytidylyltransferase: LY180_14805.
* Chorismate => 4-Amino-4-deoxychorismate. Chorismate + L-Glutamine <=> 4-Amino-4-deoxychorismate + L-Glutamate (R01716, EC 2.6.1.85). Catalysed by para-aminobenzoate synthetase component II: LY180_17235; para-aminobenzoate synthetase component I: pabB (LY180_09435).
* 4-Amino-4-deoxychorismate => 4-Aminobenzoate. 4-Amino-4-deoxychorismate <=> 4-Aminobenzoate + Pyruvate (R05553, EC 4.1.3.38). Catalysed by 4-amino-4-deoxychorismate lyase: LY180_05685.
* THF-polyglutamate <=> THF-polyglutamate. ATP + THF-polyglutamate(n) + L-Glutamate <=> ADP + Orthophosphate + THF-polyglutamate(n+1) (R04241, EC 6.3.2.17). Catalysed by dihydrofolate synthase / folylpolyglutamate synthase: LY180_11995.

Compounds on the reference map, across all species:
GTP; Tetrahydrofolate; 5-Phospho-alpha-D-ribose 1-diphosphate; 4-Hydroxybenzoate; Chorismate; Glycolaldehyde; Dihydrobiopterin; Tetrahydrobiopterin; Dihydrofolate; Folate; 4-Aminobenzoate; Sepiapterin; Dihydropteroate; 5,6,7,8-Tetrahydromethanopterin; 6-(Hydroxymethyl)-7,8-dihydropterin; 2,5-Diamino-6-(5-phospho-D-ribosylamino)pyrimidin-4(3H)-one; Pyrimidodiazepine; 7,8-Dihydrobiopterin; THF-polyglutamate; 6-Pyruvoyltetrahydropterin; 6-Lactoyl-5,6,7,8-tetrahydropterin; 6-Hydroxymethyl-7,8-dihydropterin diphosphate; 7,8-Dihydroneopterin; 7,8-Dihydroneopterin 3'-triphosphate; Formamidopyrimidine nucleoside triphosphate; 2,5-Diaminopyrimidine nucleoside triphosphate; Molybdopterin; Dihydroneopterin phosphate; Neopterin; 7,8-Dihydromethanopterin; 2,5-Diamino-6-(5'-triphosphoryl-3',4'-trihydroxy-2'-oxopentyl)-amino-4-oxopyrimidine; Biopterin; THF-L-glutamate; 4-Amino-4-deoxychorismate; 4a-Hydroxytetrahydrobiopterin; 7-Cyano-7-carbaguanine; 7-Aminomethyl-7-carbaguanine; Molybdoenzyme molybdenum cofactor; Precursor Z; Tetrahydrosarcinapterin; Adenylated molybdopterin; Guanylyl molybdenum cofactor; 6-Carboxy-5,6,7,8-tetrahydropterin; 7-Carboxy-7-carbaguanine; L-threo-Tetrahydrobiopterin; 4-(beta-D-Ribofuranosyl)aniline 5'-phosphate; N-[(7,8-Dihydropterin-6-yl)methyl]-4-(beta-D-ribofuranosyl)aniline 5'-phosphate; 7,8-Dihydroneopterin 2'-phosphate; 7,8-Dihydroneopterin 2',3'-cyclic phosphate; 5,6,7,8-Tetrahydromonapterin; 7,8-Dihydromonapterin; 7,8-Dihydroxanthopterin; 7,8-Dihydromonapterin 3'-triphosphate; 4-(beta-D-Ribofuranosyl)phenol 5'-phosphate; (8S)-3',8-Cyclo-7,8-dihydroguanosine 5'-triphosphate; Cytidylyl molybdenum cofactor; Thio-molybdenum cofactor; 6-(1'-Hydroxy-2'-oxopropyl)-tetrahydropterin

Modules complete in this genome:
* Tetrahydrofolate biosynthesis, GTP => THF (M00126)
* Molybdenum cofactor biosynthesis, GTP => molybdenum cofactor (M00880)
* PreQ1 biosynthesis, GTP => 7-Aminomethyl-7-deazaguanine (M00988)

Related pathways:
* Purine metabolism; Benzoate degradation; Phenylalanine, tyrosine and tryptophan biosynthesis; One carbon pool by folate; Methane metabolism
